# Cationic antimicrobial peptide (CAMP) resistance - Geobacillus sp. Y4.1MC1
KEGG pathway gmc01503
Organism: Geobacillus sp. Y4.1MC1 (Prokaryotes > Bacteria > Bacilli > Geobacillus)
Genes are placed on KEGG's reference pathway by orthology. The organism may not use every step.
Only part of this genome's gene assignments is listed here.
Class: Human Diseases > Drug resistance: antimicrobial

## Genes
* GY4MC1_0146: N-acetylmuramoyl-L-alanine amidase CwlD [K01448; EC 3.5.1.28]
* GY4MC1_0317: cell wall hydrolase\/autolysin [K01448; EC 3.5.1.28]
* GY4MC1_0572: cell wall hydrolase\/autolysin [K01448; EC 3.5.1.28]
* GY4MC1_3640: N-acetylmuramoyl-L-alanine amidase [K01448; EC 3.5.1.28]
* GY4MC1_3423: peptidase S1 and S6 chymotrypsin\/Hap [K04771; EC 3.4.21.107]
